ABC transporters - Chlamydia trachomatis L3/404/LN
KEGG pathway ctrn02010
Organism: Chlamydia trachomatis L3/404/LN (Prokaryotes > Bacteria > Chlamydiota > Chlamydia)
The steps and any description are KEGG's general ones. This genome's genes are matched to them by orthology.
Class: Environmental Information Processing > Membrane transport

The ATP-binding cassette (ABC) transporters form one of the largest known protein families, and are widespread in bacteria, archaea, and eukaryotes. They couple ATP hydrolysis to active transport of a wide variety of substrates such as ions, sugars, lipids, sterols, peptides, proteins, and drugs. The structure of a prokaryotic ABC transporter usually consists of three components; typically two integral membrane proteins each having six transmembrane segments, two peripheral proteins that bind and hydrolyze ATP, and a periplasmic (or lipoprotein) substrate-binding protein. Many of the genes for the three components form operons as in fact observed in many bacterial and archaeal genomes. On the other hand, in a typical eukaryotic ABC transporter, the membrane spanning protein and the ATP-binding protein are fused, forming a multi-domain protein with the membrane-spanning domain (MSD) and the nucleotide-binding domain (NBD).

Interactions and regulation (reference wiring, genes placed by orthology)
* L-Arginine is linked to L3404_00395 [artJ] (relation type not given).
* Lipoprotein is linked to the complex of L3404_00156 [lolD] + L3404_00155 [lolC_E_F] (relation type not given).
* L-Arginine/L-Lysine/L-Histidine is linked to the complex of L3404_00131 [artQ] + L3404_00132 [artR] (relation type not given).
* Lipopolysaccharide is linked to the complex of L3404_00687 [lptB] + L3404_00891 [lptG] + L3404_00892 [lptF] (relation type not given).
* Oligopeptide is linked to the complex of L3404_00202 [oppF] + L3404_00203 [oppD] + L3404_00201 [oppC] + L3404_00200 [oppB] + L3404_00199 [oppA] (relation type not given).
* Zinc cation is linked to the complex of L3404_00432 [znuC] + L3404_00433 [znuB] + L3404_00431 [znuA] (relation type not given).
* Zinc cation/Manganese/Fe2+ is linked to the complex of L3404_00071 [troB] + L3404_00073 [troD] + L3404_00072 [troC] + L3404_00070 [troA] (relation type not given).
* Biotin is linked to L3404_00372 [bioY] (relation type not given).
* Biotin is linked to L3404_00372 [bioY] (relation type not given).

Genes
* L3404_00395: putative ABC transporter arginine-biding protein [K09996]
* L3404_00131: amino acid ABC transporter permease [K17077]
* L3404_00132: putative amino-acid ABC transporter ATP-binding protein YecC [K23060; EC 7.4.2.1]
* L3404_00199: oligopeptide ABC transporter substrate-binding protein OppA [K15580]
* L3404_00200: oligopeptide transporter permease [K15581]
* L3404_00201: oligopeptide ABC transporter permease OppC [K15582]
* L3404_00203: dipeptide transporter ATP-binding subunit [K15583]
* L3404_00202: oligopeptide transporter ATP-binding component [K10823]
* L3404_00431: high-affinity zinc transporter periplasmic component [K09815]
* L3404_00433: high-affinity zinc transporter membrane component [K09816]
* L3404_00432: hemin importer ATP-binding subunit [K09817; EC 7.2.2.20]
* L3404_00070: high-affinity zinc transporter periplasmic component [K11707]
* L3404_00072: high-affinity zinc transporter membrane component [K11708]
* L3404_00073: anchored repeat-type ABC transporter, permease subunit [K11709]
* L3404_00071: manganese/iron transporter ATP-binding protein [K11710; EC 7.2.2.5]
* L3404_00372: BioY family protein [K03523]
* L3404_00155: outer membrane-specific lipoprotein transporter subunit LolE [K09808]
* L3404_00156: lipoprotein transporter ATP-binding subunit [K09810; EC 7.6.2.-]
* L3404_00892: putative permeases [K07091]
* L3404_00891: putative permeases [K11720]
* L3404_00687: lipopolysaccharide ABC transporter ATP-binding protein [K06861; EC 7.5.2.5]
